Organism: Pseudomonas fluorescens Pf0-1
Category: Metabolite Pathway / Metabolic
Propagated by homology from SMP0002056

## Description
Diacetylchitobiose (also known as N,N'-diacetylchitobiose and chitobiose) is a sole source of carbon for E.coli. PTS system mannitol-specific EIICBA component facilitates the imports of diacetylchitobiose as well as the phosphorylation to diacetylchitobiose 6'-phosphate. Later on, diacetylchitobiose 6'-phosphate is hydrolyzed to N-monoacetylchitobiose 6'-phosphate, which also produce acetic acid. N-monoacetylchitobiose 6'-phosphate undergoes further hydrolyzation to form N-Acetyl-D-Glucosamine 6-Phosphate and glucosamine by monoacetylchitobiose-6-phosphate hydrolase.

Pathway: Chitobiose Degradation (SMP0470161)